One subsystem of AGORA2 Escherichia coli O157 H7 str FRIK2000, a genome-scale metabolic model of Escherichia coli O157 H7 str FRIK2000, version 2.01: 1132 reactions (part 3 of 5).

446. Glucuronate transport in via proton symport Dihydroxyvoriconazole Glucuronide, periplasmatic
   Dihydroxyvoriconazole Glucuronide [periplasm] + H+ [periplasm] -> Dihydroxyvoriconazole Glucuronide [cytosol] + H+ [cytosol]

447. beta-glucuronidase reaction product export Dihydroxyvoriconazole, periplasmatic
   Dihydroxyvoriconazole [cytosol] -> Dihydroxyvoriconazole [periplasm]

448. Dihydroxyvoriconazole diffusion extracellular to periplasm
   Dihydroxyvoriconazole [extracellular space] <-> Dihydroxyvoriconazole [periplasm]

449. 2-deoxy-D-ribose diffusion extracellular to periplasm
   2-deoxy-D-ribose [extracellular space] <-> 2-deoxy-D-ribose [periplasm]

450. Deoxyribose transport via ABC system, periplasmatic
   ATP [cytosol] + 2-deoxy-D-ribose [periplasm] + H2O [cytosol] -> ADP [cytosol] + 2-deoxy-D-ribose [cytosol] + H+ [cytosol] + phosphate [cytosol]

451. Deoxyuridine diffusion extracellular to periplasm
   Deoxyuridine [extracellular space] <-> Deoxyuridine [periplasm]

452. deoxyuridine transport in via proton symport, periplasmatic
   Deoxyuridine [periplasm] + H+ [periplasm] -> Deoxyuridine [cytosol] + H+ [cytosol]

453. Dextrorphan O-Glucuronide diffusion extracellular to periplasm
   Dextrorphan O-Glucuronide [extracellular space] <-> Dextrorphan O-Glucuronide [periplasm]

454. Glucuronate transport in via proton symport Dextrorphan O-Glucuronide, periplasmatic
   Dextrorphan O-Glucuronide [periplasm] + H+ [periplasm] -> Dextrorphan O-Glucuronide [cytosol] + H+ [cytosol]

455. beta-glucuronidase reaction product export Dextrorphan, periplasmatic
   Dextrorphan [cytosol] -> Dextrorphan [periplasm]

456. Dextrorphan diffusion extracellular to periplasm
   Dextrorphan [extracellular space] <-> Dextrorphan [periplasm]

457. Efavirenz Glucuronide diffusion extracellular to periplasm
   Efavirenz Glucuronide [extracellular space] <-> Efavirenz Glucuronide [periplasm]

458. Glucuronate transport in via proton symport Efavirenz Glucuronide, periplasmatic
   Efavirenz Glucuronide [periplasm] + H+ [periplasm] -> Efavirenz Glucuronide [cytosol] + H+ [cytosol]

459. beta-glucuronidase reaction product export Efavirenz, periplasmatic
   Efavirenz [cytosol] -> Efavirenz [periplasm]

460. Efavirenz diffusion extracellular to periplasm
   Efavirenz [extracellular space] <-> Efavirenz [periplasm]

461. Eltrombopag Glucuronide (M2) diffusion extracellular to periplasm
   Eltrombopag Glucuronide (M2) [extracellular space] <-> Eltrombopag Glucuronide (M2) [periplasm]

462. Glucuronate transport in via proton symport Eltrombopag Glucuronide (M2), periplasmatic
   Eltrombopag Glucuronide (M2) [periplasm] + H+ [periplasm] -> Eltrombopag Glucuronide (M2) [cytosol] + H+ [cytosol]

463. Eltrombopag M3 (Glucuronide Conjugate) diffusion extracellular to periplasm
   Eltrombopag M3 (Glucuronide Conjugate) [extracellular space] <-> Eltrombopag M3 (Glucuronide Conjugate) [periplasm]

464. Glucuronate transport in via proton symport Eltrombopag M3 (Glucuronide Conjugate), periplasmatic
   Eltrombopag M3 (Glucuronide Conjugate) [periplasm] + H+ [periplasm] -> Eltrombopag M3 (Glucuronide Conjugate) [cytosol] + H+ [cytosol]

465. Eltrombopag M4 (Glucuronide Conjugate) diffusion extracellular to periplasm
   Eltrombopag M4 (Glucuronide Conjugate) [extracellular space] <-> Eltrombopag M4 (Glucuronide Conjugate) [periplasm]

466. Glucuronate transport in via proton symport Eltrombopag M4 (Glucuronide Conjugate), periplasmatic
   Eltrombopag M4 (Glucuronide Conjugate) [periplasm] + H+ [periplasm] -> Eltrombopag M4 (Glucuronide Conjugate) [cytosol] + H+ [cytosol]

467. beta-glucuronidase reaction product export Eltrombopag, periplasmatic
   Eltrombopag [cytosol] -> Eltrombopag [periplasm]

468. Eltrombopag diffusion extracellular to periplasm
   Eltrombopag [extracellular space] <-> Eltrombopag [periplasm]

469. 17beta-estradiol 3-glucosiduronic acid diffusion extracellular to periplasm
   17beta-estradiol 3-glucosiduronic acid [extracellular space] <-> 17beta-estradiol 3-glucosiduronic acid [periplasm]

470. Glucuronate transport in via proton symport estradiol-17-glucuronide, periplasmatic
   17beta-estradiol 3-glucosiduronic acid [periplasm] + H+ [periplasm] -> 17beta-estradiol 3-glucosiduronic acid [cytosol] + H+ [cytosol]

471. beta-glucuronidase reaction product export estradiol, periplasmatic
   Estradiol c [cytosol] -> Estradiol c [periplasm]

472. estradiol diffusion extracellular to periplasm
   Estradiol c [extracellular space] <-> Estradiol c [periplasm]

473. 16-Glucuronide-estriol diffusion extracellular to periplasm
   16-Glucuronide-estriol [extracellular space] <-> 16-Glucuronide-estriol [periplasm]

474. Glucuronate transport in via proton symport estriol-16-glucuronide, periplasmatic
   16-Glucuronide-estriol [periplasm] + H+ [periplasm] -> 16-Glucuronide-estriol [cytosol] + H+ [cytosol]

475. beta-glucuronidase reaction product export estriol, periplasmatic
   Estriol c [cytosol] -> Estriol c [periplasm]

476. estriol diffusion extracellular to periplasm
   Estriol c [extracellular space] <-> Estriol c [periplasm]

477. estrone 3-glucosiduronic acid diffusion extracellular to periplasm
   estrone 3-glucosiduronic acid [extracellular space] <-> estrone 3-glucosiduronic acid [periplasm]

478. Glucuronate transport in via proton symport Estrone-3-glucuronide, periplasmatic
   estrone 3-glucosiduronic acid [periplasm] + H+ [periplasm] -> estrone 3-glucosiduronic acid [cytosol] + H+ [cytosol]

479. estrone diffusion extracellular to periplasm
   Estrone cytosol [extracellular space] <-> Estrone cytosol [periplasm]

480. beta-glucuronidase reaction product export estrone, periplasmatic
   Estrone cytosol [cytosol] -> Estrone cytosol [periplasm]

481. etha[c] diffusion extracellular to periplasm
   Ethanolamine [extracellular space] <-> Ethanolamine [periplasm]

482. Ethanolamine transport in via proton symport, periplasmatic
   Ethanolamine [periplasm] + H+ [periplasm] -> Ethanolamine [cytosol] + H+ [cytosol]

483. ethanesulfonate diffusion extracellular to periplasm
   ethanesulfonate [extracellular space] <-> ethanesulfonate [periplasm]

484. ethanesulfonate transport via ABC system, periplasmatic
   ATP [cytosol] + ethanesulfonate [periplasm] + H2O [cytosol] -> ADP [cytosol] + ethanesulfonate [cytosol] + H+ [cytosol] + phosphate [cytosol]

485. ethanol diffusion extracellular to periplasm
   Ethanol [extracellular space] <-> Ethanol [periplasm]

486. ethanol reversible transport via proton symport, periplasmatic
   Ethanol [periplasm] + H+ [periplasm] <-> Ethanol [cytosol] + H+ [cytosol]

487. Ezetimibe Glucuronide diffusion extracellular to periplasm
   Ezetimibe Glucuronide [extracellular space] <-> Ezetimibe Glucuronide [periplasm]

488. Glucuronate transport in via proton symport Ezetimibe Glucuronide, periplasmatic
   Ezetimibe Glucuronide [periplasm] + H+ [periplasm] -> Ezetimibe Glucuronide [cytosol] + H+ [cytosol]

489. beta-glucuronidase reaction product export Ezetimibe, periplasmatic
   Ezetimibe [cytosol] -> Ezetimibe [periplasm]

490. Ezetimibe diffusion extracellular to periplasm
   Ezetimibe [extracellular space] <-> Ezetimibe [periplasm]

491. formaldehyde diffusion extracellular to periplasm
   formaldehyde [extracellular space] <-> formaldehyde [periplasm]

492. Free Diffusion, periplasmatic
   formaldehyde [periplasm] <-> formaldehyde [cytosol]

493. 5-Fluorocytosine diffusion extracellular to periplasm
   5-Fluorocytosine [extracellular space] <-> 5-Fluorocytosine [periplasm]

494. 5-fluorocytosine transport via Faciliated Diffusion, periplasmatic
   5-Fluorocytosine [periplasm] <-> 5-Fluorocytosine [cytosol]

495. Fe2+ diffusion extracellular to periplasm
   Fe2+ [extracellular space] <-> Fe2+ [periplasm]

496. iron (II) transport via ABC system, periplasmatic
   ATP [cytosol] + Fe2+ [periplasm] + H2O [cytosol] -> ADP [cytosol] + Fe2+ [cytosol] + H+ [cytosol] + phosphate [cytosol]

497. Fe3+ diffusion extracellular to periplasm
   Fe3+ [extracellular space] <-> Fe3+ [periplasm]

498. iron (III) transport via ABC system, periplasmatic, EC 3.6.3.30
   ATP [cytosol] + Fe3+ [periplasm] + H2O [cytosol] -> ADP [cytosol] + Fe3+ [cytosol] + H+ [cytosol] + phosphate [cytosol]

499. iron III transport, periplasmatic
   Fe3+ [periplasm] -> Fe3+ [cytosol]

500. Ferrichrome diffusion extracellular to periplasm
   Ferrichrome [extracellular space] <-> Ferrichrome [periplasm]

501. Ferrichrome transport via ABC module, periplasmatic, EC 3.6.3.34
   ATP [cytosol] + Ferrichrome [periplasm] + H2O [cytosol] -> ADP [cytosol] + Ferrichrome [cytosol] + H+ [cytosol] + phosphate [cytosol]

502. Folate secretion, periplasmatic
   Folate [cytosol] -> Folate [periplasm]

503. Folate diffusion extracellular to periplasm
   Folate [extracellular space] <-> Folate [periplasm]

504. Formate diffusion extracellular to periplasm
   Formate [extracellular space] <-> Formate [periplasm]

505. formate transport in via proton symport, periplasmatic
   Formate [periplasm] + H+ [periplasm] <-> Formate [cytosol] + H+ [cytosol]

506. D-Fructuronate diffusion extracellular to periplasm
   D-Fructuronate [extracellular space] <-> D-Fructuronate [periplasm]

507. D-fructuronate transport via proton symport, reversible, periplasmatic
   D-Fructuronate [periplasm] + H+ [periplasm] <-> D-Fructuronate [cytosol] + H+ [cytosol]

508. D-Fructose diffusion extracellular to periplasm
   D-Fructose [extracellular space] <-> D-Fructose [periplasm]

509. D-fructose transport via PEP:Pyr PTS, periplasmatic
   D-Fructose [periplasm] + Phosphoenolpyruvate [cytosol] -> D-Fructose 1-phosphate [cytosol] + Pyruvate [cytosol]

510. L-Fucose 1-phosphate diffusion extracellular to periplasm
   L-Fucose 1-phosphate [extracellular space] <-> L-Fucose 1-phosphate [periplasm]

511. Fucose 1-phosphate transport via phosphate antiport, periplasmatic
   L-Fucose 1-phosphate [periplasm] + 2 phosphate [cytosol] <-> L-Fucose 1-phosphate [cytosol] + 2 phosphate [periplasm]

512. Fumarate diffusion extracellular to periplasm
   Fumarate [extracellular space] <-> Fumarate [periplasm]

513. Fumarate transport via proton symport (2 H), periplasmatic
   Fumarate [periplasm] + 2 H+ [periplasm] -> Fumarate [cytosol] + 2 H+ [cytosol]

514. Fumarate transport via diffusion, periplasmatic
   Fumarate [cytosol] <-> Fumarate [periplasm]

515. fumarate irreversible transport via symport, periplasmatic
   Fumarate [periplasm] + H+ [periplasm] -> Fumarate [cytosol] + H+ [cytosol]

516. fluvstatin-glucuronide diffusion extracellular to periplasm
   fluvstatin-glucuronide [extracellular space] <-> fluvstatin-glucuronide [periplasm]

517. Glucuronate transport in via proton symport fluvstatin-glucuronide, periplasmatic
   fluvstatin-glucuronide [periplasm] + H+ [periplasm] -> fluvstatin-glucuronide [cytosol] + H+ [cytosol]

518. des-isopropyl-dihydro-fluvastatin-tetranor-glucuronide diffusion extracellular to periplasm
   des-isopropyl-dihydro-fluvastatin-tetranor-glucuronide [extracellular space] <-> des-isopropyl-dihydro-fluvastatin-tetranor-glucuronide [periplasm]

519. Glucuronate transport in via proton symport des-isopropyl-dihydro-fluvastatin-tetranor-glucuronide, periplasmatic
   des-isopropyl-dihydro-fluvastatin-tetranor-glucuronide [periplasm] + H+ [periplasm] -> des-isopropyl-dihydro-fluvastatin-tetranor-glucuronide [cytosol] + H+ [cytosol]

520. beta-glucuronidase reaction product export des-isopropyl-dihydro-fluvastatin-tetranor, periplasmatic
   des-isopropyl-dihydro-fluvastatin-tetranor [cytosol] -> des-isopropyl-dihydro-fluvastatin-tetranor [periplasm]

521. des-isopropyl-dihydro-fluvastatin-tetranor diffusion extracellular to periplasm
   des-isopropyl-dihydro-fluvastatin-tetranor [extracellular space] <-> des-isopropyl-dihydro-fluvastatin-tetranor [periplasm]

522. beta-glucuronidase reaction product export fluvastatin, periplasmatic
   fluvastatin [cytosol] -> fluvastatin [periplasm]

523. fluvastatin diffusion extracellular to periplasm
   fluvastatin [extracellular space] <-> fluvastatin [periplasm]

524. D-Glucose 6-phosphate diffusion extracellular to periplasm
   D-Glucose 6-phosphate [extracellular space] <-> D-Glucose 6-phosphate [periplasm]

525. Glucose-6-phosphate transport via phosphate antiport, periplasmatic
   D-Glucose 6-phosphate [periplasm] + 2 phosphate [cytosol] -> D-Glucose 6-phosphate [cytosol] + 2 phosphate [periplasm]

526. D-Galactonate diffusion extracellular to periplasm
   D-Galactonate [extracellular space] <-> D-Galactonate [periplasm]

527. D-galactonate transport via proton symport, reversible, periplasmatic
   D-Galactonate [periplasm] + H+ [periplasm] <-> D-Galactonate [cytosol] + H+ [cytosol]

528. D-Galactarate diffusion extracellular to periplasm
   D-Galactarate [extracellular space] <-> D-Galactarate [periplasm]

529. galactarate transport in via proton symport, periplasmatic
   D-Galactarate [periplasm] + H+ [periplasm] <-> D-Galactarate [cytosol] + H+ [cytosol]

530. galactitol diffusion extracellular to periplasm
   galactitol [extracellular space] <-> galactitol [periplasm]

531. Galactitol transport via PEP:Pyr PTS, periplasmatic
   galactitol [periplasm] + Phosphoenolpyruvate [cytosol] -> Galactitol 1-phosphate [cytosol] + Pyruvate [cytosol]

532. galacturonate transport in via proton symport, periplasmatic
   D-Galacturonate [cytosol] + H+ [cytosol] <-> D-Galacturonate [periplasm] + H+ [periplasm]

533. D-Galacturonate diffusion extracellular to periplasm
   D-Galacturonate [extracellular space] <-> D-Galacturonate [periplasm]

534. D-Galactose diffusion extracellular to periplasm
   D-Galactose [extracellular space] <-> D-Galactose [periplasm]

535. D-galactose transport via ABC system, periplasmatic, EC 3.6.3.17
   ATP [cytosol] + D-Galactose [periplasm] + H2O [cytosol] -> ADP [cytosol] + D-Galactose [cytosol] + H+ [cytosol] + phosphate [cytosol]

536. Galactose Transport (Uniport), periplasmatic
   D-Galactose [periplasm] <-> D-Galactose [cytosol]

537. D-Galactose Transport via Proton Symport, periplasmatic
   D-Galactose [periplasm] + 2 H+ [periplasm] -> D-Galactose [cytosol] + 2 H+ [cytosol]

538. D-Glucosamine diffusion extracellular to periplasm
   D-Glucosamine [extracellular space] <-> D-Glucosamine [periplasm]

539. D-glucosamine transport via PEP:Pyr PTS, periplasmatic
   D-Glucosamine [periplasm] + Phosphoenolpyruvate [cytosol] -> D-Glucosamine 6-phosphate [cytosol] + Pyruvate [cytosol]

540. gamma-butyrobetaine transport, periplasmatic
   gamma-butyrobetaine [cytosol] -> gamma-butyrobetaine [periplasm]

541. glucuronide-conjugate of 3-methoxy-acetaminophen diffusion extracellular to periplasm
   glucuronide-conjugate of 3-methoxy-acetaminophen [extracellular space] <-> glucuronide-conjugate of 3-methoxy-acetaminophen [periplasm]

542. Glucuronate transport in via proton symport glucuronide-conjugate of 3-methoxy-acetaminophen, periplasmatic
   glucuronide-conjugate of 3-methoxy-acetaminophen [periplasm] + H+ [periplasm] -> glucuronide-conjugate of 3-methoxy-acetaminophen [cytosol] + H+ [cytosol]

543. D-gluconate diffusion extracellular to periplasm
   D-gluconate [extracellular space] <-> D-gluconate [periplasm]

544. D-gluconate transport via proton symport, reversible, periplasmatic
   D-gluconate [periplasm] + H+ [periplasm] <-> D-gluconate [cytosol] + H+ [cytosol]

545. D-glucarate(2-) diffusion extracellular to periplasm
   D-glucarate(2-) [extracellular space] <-> D-glucarate(2-) [periplasm]

546. glucarate transport in via proton symport, periplasmatic
   D-glucarate(2-) [periplasm] + H+ [periplasm] <-> D-glucarate(2-) [cytosol] + H+ [cytosol]

547. D-glucuronate diffusion extracellular to periplasm
   D-glucuronate [extracellular space] <-> D-glucuronate [periplasm]

548. glucuronate transport in via proton symport, periplasmatic
   D-glucuronate [periplasm] + H+ [periplasm] <-> D-glucuronate [cytosol] + H+ [cytosol]

549. D-glucose diffusion extracellular to periplasm
   D-glucose [extracellular space] <-> D-glucose [periplasm]

550. D-glucose transport via ABC system, periplasmatic, EC 3.6.3.17
   ATP [cytosol] + D-glucose [periplasm] + H2O [cytosol] -> ADP [cytosol] + D-glucose [cytosol] + H+ [cytosol] + phosphate [cytosol]

551. D-glucose transport via PEP:Pyr PTS, periplasmatic
   D-glucose [periplasm] + Phosphoenolpyruvate [cytosol] -> D-Glucose 6-phosphate [cytosol] + Pyruvate [cytosol]

552. L-glutamine diffusion extracellular to periplasm
   L-glutamine [extracellular space] <-> L-glutamine [periplasm]

553. L-glutamine transport via ABC system, periplasmatic, EC 3.6.3.21
   ATP [cytosol] + L-glutamine [periplasm] + H2O [cytosol] -> ADP [cytosol] + L-glutamine [cytosol] + H+ [cytosol] + phosphate [cytosol]

554. L-glutamine reversible transport via proton symport, periplasmatic
   L-glutamine [periplasm] + H+ [periplasm] <-> L-glutamine [cytosol] + H+ [cytosol]

555. Galantamine Glucuronide diffusion extracellular to periplasm
   Galantamine Glucuronide [extracellular space] <-> Galantamine Glucuronide [periplasm]

556. Glucuronate transport in via proton symport Galantamine Glucuronide, periplasmatic
   Galantamine Glucuronide [periplasm] + H+ [periplasm] -> Galantamine Glucuronide [cytosol] + H+ [cytosol]

557. beta-glucuronidase reaction product export Galantamine, periplasmatic
   Galantamine [cytosol] -> Galantamine [periplasm]

558. Galantamine diffusion extracellular to periplasm
   Galantamine [extracellular space] <-> Galantamine [periplasm]

559. L-glutamate diffusion extracellular to periplasm
   L-glutamate [extracellular space] <-> L-glutamate [periplasm]

560. L-glutamate transport via ABC system, periplasmatic, EC 3.6.3.21
   ATP [cytosol] + L-glutamate [periplasm] + H2O [cytosol] -> ADP [cytosol] + L-glutamate [cytosol] + H+ [cytosol] + phosphate [cytosol]

561. L-glutamate transport in via proton symport, periplasmatic
   L-glutamate [periplasm] + H+ [periplasm] -> L-glutamate [cytosol] + H+ [cytosol]

562. Major Facilitator (Mfs) Tcdb:2.A.18.6.3, periplasmatic
   L-glutamate [periplasm] + Sodium [periplasm] -> L-glutamate [cytosol] + Sodium [cytosol]

563. Glycyl-L-asparagine diffusion extracellular to periplasm
   Glycyl-L-asparagine [extracellular space] <-> Glycyl-L-asparagine [periplasm]

564. Glycyl-L-asparagine transport via ABC system, periplasmatic
   ATP [cytosol] + Glycyl-L-asparagine [periplasm] + H2O [cytosol] -> ADP [cytosol] + Glycyl-L-asparagine [cytosol] + H+ [cytosol] + phosphate [cytosol]

565. Glycyl-L-aspartate diffusion extracellular to periplasm
   Glycyl-L-aspartate [extracellular space] <-> Glycyl-L-aspartate [periplasm]

566. Glycyl-L-aspartate transport via ABC system, periplasmatic
   ATP [cytosol] + Glycyl-L-aspartate [periplasm] + H2O [cytosol] -> ADP [cytosol] + Glycyl-L-aspartate [cytosol] + H+ [cytosol] + phosphate [cytosol]

567. glycine betaine diffusion extracellular to periplasm
   glycine betaine [extracellular space] <-> glycine betaine [periplasm]

568. Glycine betaine transport via ABC system, periplasmatic
   ATP [cytosol] + glycine betaine [periplasm] + H2O [cytosol] -> ADP [cytosol] + glycine betaine [cytosol] + H+ [cytosol] + phosphate [cytosol]

569. Glycine betaine transport via proton symport, reversible, periplasmatic
   glycine betaine [periplasm] + H+ [periplasm] <-> glycine betaine [cytosol] + H+ [cytosol]

570. Glycerol 3-phosphate diffusion extracellular to periplasm
   Glycerol 3-phosphate [extracellular space] <-> Glycerol 3-phosphate [periplasm]

571. sn-Glycerol 3-phosphate transport via ABC system, periplasmatic, EC 3.6.3.20
   ATP [cytosol] + Glycerol 3-phosphate [periplasm] + H2O [cytosol] -> ADP [cytosol] + Glycerol 3-phosphate [cytosol] + H+ [cytosol] + phosphate [cytosol]

572. glycerol-3-phosphate transport in via proton symport irreversible, periplasmatic
   Glycerol 3-phosphate [periplasm] + H+ [periplasm] -> Glycerol 3-phosphate [cytosol] + H+ [cytosol]

573. Gly-Cys diffusion extracellular to periplasm
   Gly-Cys [extracellular space] <-> Gly-Cys [periplasm]

574. Gly-Cys ABC transporter, periplasmatic
   ATP [cytosol] + Gly-Cys [periplasm] + H2O [cytosol] -> ADP [cytosol] + Gly-Cys [cytosol] + H+ [cytosol] + phosphate [cytosol]

575. Glycerol diffusion extracellular to periplasm
   Glycerol [extracellular space] <-> Glycerol [periplasm]

576. Glycerol Transport via Channel, periplasmatic
   Glycerol [cytosol] <-> Glycerol [periplasm]

577. Glycyl-L-glutamine diffusion extracellular to periplasm
   Glycyl-L-glutamine [extracellular space] <-> Glycyl-L-glutamine [periplasm]

578. Glycyl-L-glutamine transport via ABC system, periplasmatic
   ATP [cytosol] + Glycyl-L-glutamine [periplasm] + H2O [cytosol] -> ADP [cytosol] + Glycyl-L-glutamine [cytosol] + H+ [cytosol] + phosphate [cytosol]

579. Glycyl-L-glutamate diffusion extracellular to periplasm
   Glycyl-L-glutamate [extracellular space] <-> Glycyl-L-glutamate [periplasm]

580. Glycyl-L-glutamate transport via ABC system, periplasmatic
   ATP [cytosol] + Glycyl-L-glutamate [periplasm] + H2O [cytosol] -> ADP [cytosol] + Glycyl-L-glutamate [cytosol] + H+ [cytosol] + phosphate [cytosol]

581. Glycylleucine diffusion extracellular to periplasm
   Glycylleucine [extracellular space] <-> Glycylleucine [periplasm]

582. Transport of Glycylleucine by the Apical Pept1 Amino Acid Transporters, periplasmatic
   Glycylleucine [periplasm] + H+ [periplasm] -> Glycylleucine [cytosol] + H+ [cytosol]

583. Glycyl-L-methionine diffusion extracellular to periplasm
   Glycyl-L-methionine [extracellular space] <-> Glycyl-L-methionine [periplasm]

584. Glycyl-L-methionine transport via ABC system, periplasmatic
   ATP [cytosol] + Glycyl-L-methionine [periplasm] + H2O [cytosol] -> ADP [cytosol] + Glycyl-L-methionine [cytosol] + H+ [cytosol] + phosphate [cytosol]

585. Glycylphenylalanine diffusion extracellular to periplasm
   Glycylphenylalanine [extracellular space] <-> Glycylphenylalanine [periplasm]

586. Glycyl-L-phenylalanine transport via ABC system, periplasmatic
   ATP [cytosol] + Glycylphenylalanine [periplasm] + H2O [cytosol] -> ADP [cytosol] + Glycylphenylalanine [cytosol] + H+ [cytosol] + phosphate [cytosol]

587. Glycylproline diffusion extracellular to periplasm
   Glycylproline [extracellular space] <-> Glycylproline [periplasm]

588. Glycyl-L-proline transport via ABC system, periplasmatic
   ATP [cytosol] + Glycylproline [periplasm] + H2O [cytosol] -> ADP [cytosol] + Glycylproline [cytosol] + H+ [cytosol] + phosphate [cytosol]

589. Glycyl-L-tyrosine diffusion extracellular to periplasm
   Glycyl-L-tyrosine [extracellular space] <-> Glycyl-L-tyrosine [periplasm]

590. Glycyl-L-tyrosine transport via ABC system, periplasmatic
   ATP [cytosol] + Glycyl-L-tyrosine [periplasm] + H2O [cytosol] -> ADP [cytosol] + Glycyl-L-tyrosine [cytosol] + H+ [cytosol] + phosphate [cytosol]

591. Glycine diffusion extracellular to periplasm
   Glycine [extracellular space] <-> Glycine [periplasm]

592. Glycine Reversible Transport via Proton Symport, periplasmatic
   Glycine [periplasm] + H+ [periplasm] <-> Glycine [cytosol] + H+ [cytosol]

593. Gemfibrozil 1-O-Beta-Glucuronide diffusion extracellular to periplasm
   Gemfibrozil 1-O-Beta-Glucuronide [extracellular space] <-> Gemfibrozil 1-O-Beta-Glucuronide [periplasm]

594. Glucuronate transport in via proton symport Gemfibrozil 1-O-Beta-Glucuronide, periplasmatic
   Gemfibrozil 1-O-Beta-Glucuronide [periplasm] + H+ [periplasm] -> Gemfibrozil 1-O-Beta-Glucuronide [cytosol] + H+ [cytosol]

595. M3 Glucuronide diffusion extracellular to periplasm
   M3 Glucuronide [extracellular space] <-> M3 Glucuronide [periplasm]

596. Glucuronate transport in via proton symport M3 Glucuronide, periplasmatic
   M3 Glucuronide [periplasm] + H+ [periplasm] -> M3 Glucuronide [cytosol] + H+ [cytosol]

597. beta-glucuronidase reaction product export Gemfibrozil M3 (Benzoic Acid Metabolite), periplasmatic
   Gemfibrozil M3 (Benzoic Acid Metabolite) [cytosol] -> Gemfibrozil M3 (Benzoic Acid Metabolite) [periplasm]

598. Gemfibrozil M3 (Benzoic Acid Metabolite) diffusion extracellular to periplasm
   Gemfibrozil M3 (Benzoic Acid Metabolite) [extracellular space] <-> Gemfibrozil M3 (Benzoic Acid Metabolite) [periplasm]

599. M2 Glucuronide diffusion extracellular to periplasm
   M2 Glucuronide [extracellular space] <-> M2 Glucuronide [periplasm]

600. Glucuronate transport in via proton symport M2 Glucuronide, periplasmatic
   M2 Glucuronide [periplasm] + H+ [periplasm] -> M2 Glucuronide [cytosol] + H+ [cytosol]

601. beta-glucuronidase reaction product export Gemfibrozil M2 (Benzyl Alcohol Metabolite), periplasmatic
   Gemfibrozil M2 (Benzyl Alcohol Metabolite) [cytosol] -> Gemfibrozil M2 (Benzyl Alcohol Metabolite) [periplasm]

602. Gemfibrozil M2 (Benzyl Alcohol Metabolite) diffusion extracellular to periplasm
   Gemfibrozil M2 (Benzyl Alcohol Metabolite) [extracellular space] <-> Gemfibrozil M2 (Benzyl Alcohol Metabolite) [periplasm]

603. M1 Glucuronide diffusion extracellular to periplasm
   M1 Glucuronide [extracellular space] <-> M1 Glucuronide [periplasm]

604. Glucuronate transport in via proton symport M1 Glucuronide, periplasmatic
   M1 Glucuronide [periplasm] + H+ [periplasm] -> M1 Glucuronide [cytosol] + H+ [cytosol]

605. beta-glucuronidase reaction product export Gemfibrozil M1 (4-Ring Hydroxylated Metabolite), periplasmatic
   Gemfibrozil M1 (4-Ring Hydroxylated Metabolite) [cytosol] -> Gemfibrozil M1 (4-Ring Hydroxylated Metabolite) [periplasm]

606. Gemfibrozil M1 (4-Ring Hydroxylated Metabolite) diffusion extracellular to periplasm
   Gemfibrozil M1 (4-Ring Hydroxylated Metabolite) [extracellular space] <-> Gemfibrozil M1 (4-Ring Hydroxylated Metabolite) [periplasm]

607. beta-glucuronidase reaction product export Gemfibrozil, periplasmatic
   Gemfibrozil [cytosol] -> Gemfibrozil [periplasm]

608. Gemfibrozil diffusion extracellular to periplasm
   Gemfibrozil [extracellular space] <-> Gemfibrozil [periplasm]

609. Guanosine diffusion extracellular to periplasm
   Guanosine [extracellular space] <-> Guanosine [periplasm]

610. Guanosine Transport in via Proton Symport Reversible, periplasmatic
   Guanosine [periplasm] + H+ [periplasm] <-> Guanosine [cytosol] + H+ [cytosol]

611. glucuronide-thiomethyl-acetaminophen conjugate diffusion extracellular to periplasm
   glucuronide-thiomethyl-acetaminophen conjugate [extracellular space] <-> glucuronide-thiomethyl-acetaminophen conjugate [periplasm]

612. Glucuronate transport in via proton symport glucuronide-thiomethyl-acetaminophen conjugate, periplasmatic
   glucuronide-thiomethyl-acetaminophen conjugate [periplasm] + H+ [periplasm] -> glucuronide-thiomethyl-acetaminophen conjugate [cytosol] + H+ [cytosol]

613. Water diffusion extracellular to periplasm
   H2O [extracellular space] <-> H2O [periplasm]

614. H2O Transport via Diffusion, periplasmatic
   H2O [periplasm] <-> H2O [cytosol]

615. hydrogen transport, periplasmatic
   Hydrogen [cytosol] <-> Hydrogen [periplasm]

616. Hydrogen diffusion extracellular to periplasm
   Hydrogen [extracellular space] <-> Hydrogen [periplasm]

617. Hexadecanoate (n-C16:0) diffusion extracellular to periplasm
   Hexadecanoate (n-C16:0) [extracellular space] <-> Hexadecanoate (n-C16:0) [periplasm]

618. Hexadecanoate transport via proton symport, periplasmatic
   H+ [periplasm] + Hexadecanoate (n-C16:0) [periplasm] -> H+ [cytosol] + Hexadecanoate (n-C16:0) [cytosol]

619. hexanesulfonate diffusion extracellular to periplasm
   hexanesulfonate [extracellular space] <-> hexanesulfonate [periplasm]

620. hexanesulfonate transport via ABC system, periplasmatic
   ATP [cytosol] + H2O [cytosol] + hexanesulfonate [periplasm] -> ADP [cytosol] + H+ [cytosol] + hexanesulfonate [cytosol] + phosphate [cytosol]

621. Mercury (Hg+2) ABC transporter, periplasmatic
   ATP [cytosol] + H2O [cytosol] + Hg2+ [cytosol] -> ADP [cytosol] + H+ [cytosol] + Hg2+ [periplasm] + phosphate [cytosol]

622. Hg2+ diffusion extracellular to periplasm
   Hg2+ [extracellular space] <-> Hg2+ [periplasm]

623. L-histidine diffusion extracellular to periplasm
   L-histidine [extracellular space] <-> L-histidine [periplasm]

624. Transport of L-Histidine by Y+ Transporter, periplasmatic
   L-histidine [cytosol] <-> L-histidine [periplasm]

625. L-histidine transport via ABC system, periplasmatic, EC 3.6.3.21
   ATP [cytosol] + H2O [cytosol] + L-histidine [periplasm] -> ADP [cytosol] + H+ [cytosol] + L-histidine [cytosol] + phosphate [cytosol]

626. L histidine transport in via proton symport, periplasmatic
   H+ [periplasm] + L-histidine [periplasm] -> H+ [cytosol] + L-histidine [cytosol]

627. Hesperetin 3,7-Diglucuronide diffusion extracellular to periplasm
   Hesperetin 3,7-Diglucuronide [extracellular space] <-> Hesperetin 3,7-Diglucuronide [periplasm]

628. Glucuronate transport in via proton symport Hesperetin 3 7-Diglucuronide, periplasmatic
   H+ [periplasm] + Hesperetin 3,7-Diglucuronide [periplasm] -> H+ [cytosol] + Hesperetin 3,7-Diglucuronide [cytosol]

629. Hesperetin 3-O-Glucuronide 7-Sulfate diffusion extracellular to periplasm
   Hesperetin 3-O-Glucuronide 7-Sulfate [extracellular space] <-> Hesperetin 3-O-Glucuronide 7-Sulfate [periplasm]

630. Glucuronate transport in via proton symport Hesperetin 3-O-Glucuronide 7-Sulfate, periplasmatic
   H+ [periplasm] + Hesperetin 3-O-Glucuronide 7-Sulfate [periplasm] -> H+ [cytosol] + Hesperetin 3-O-Glucuronide 7-Sulfate [cytosol]

631. Hesperetin 3-O-Glucuronide (Aglycone Of Hesperidin) diffusion extracellular to periplasm
   Hesperetin 3-O-Glucuronide (Aglycone Of Hesperidin) [extracellular space] <-> Hesperetin 3-O-Glucuronide (Aglycone Of Hesperidin) [periplasm]

632. Glucuronate transport in via proton symport Hesperetin 3-O-Glucuronide (Aglycone Of Hesperidin), periplasmatic
   H+ [periplasm] + Hesperetin 3-O-Glucuronide (Aglycone Of Hesperidin) [periplasm] -> H+ [cytosol] + Hesperetin 3-O-Glucuronide (Aglycone Of Hesperidin) [cytosol]

633. beta-glucuronidase reaction product export Hesperetin 3-O-Glucuronide (Aglycone Of Hesperidin), periplasmatic
   Hesperetin 3-O-Glucuronide (Aglycone Of Hesperidin) [cytosol] -> Hesperetin 3-O-Glucuronide (Aglycone Of Hesperidin) [periplasm]

634. beta-glucuronidase reaction product export Hesperetin 3-O-Sulfate, periplasmatic
   Hesperetin 3-O-Sulfate [cytosol] -> Hesperetin 3-O-Sulfate [periplasm]

635. Hesperetin 3-O-Sulfate diffusion extracellular to periplasm
   Hesperetin 3-O-Sulfate [extracellular space] <-> Hesperetin 3-O-Sulfate [periplasm]

636. Hesperetin 7-O-Glucuronide 3-Sulfate diffusion extracellular to periplasm
   Hesperetin 7-O-Glucuronide 3-Sulfate [extracellular space] <-> Hesperetin 7-O-Glucuronide 3-Sulfate [periplasm]

637. Glucuronate transport in via proton symport Hesperetin 7-O-Glucuronide 3-Sulfate, periplasmatic
   H+ [periplasm] + Hesperetin 7-O-Glucuronide 3-Sulfate [periplasm] -> H+ [cytosol] + Hesperetin 7-O-Glucuronide 3-Sulfate [cytosol]

638. Hesperetin 7-O-Glucuronide (Aglycone Of Hesperidin) diffusion extracellular to periplasm
   Hesperetin 7-O-Glucuronide (Aglycone Of Hesperidin) [extracellular space] <-> Hesperetin 7-O-Glucuronide (Aglycone Of Hesperidin) [periplasm]

639. Glucuronate transport in via proton symport Hesperetin 7-O-Glucuronide (Aglycone Of Hesperidin), periplasmatic
   H+ [periplasm] + Hesperetin 7-O-Glucuronide (Aglycone Of Hesperidin) [periplasm] -> H+ [cytosol] + Hesperetin 7-O-Glucuronide (Aglycone Of Hesperidin) [cytosol]

640. beta-glucuronidase reaction product export Hesperetin 7-O-Glucuronide (Aglycone Of Hesperidin), periplasmatic
   Hesperetin 7-O-Glucuronide (Aglycone Of Hesperidin) [cytosol] -> Hesperetin 7-O-Glucuronide (Aglycone Of Hesperidin) [periplasm]

641. beta-glucuronidase reaction product export Hesperetin 7-O-Sulfate, periplasmatic
   Hesperetin 7-O-Sulfate [cytosol] -> Hesperetin 7-O-Sulfate [periplasm]

642. Hesperetin 7-O-Sulfate diffusion extracellular to periplasm
   Hesperetin 7-O-Sulfate [extracellular space] <-> Hesperetin 7-O-Sulfate [periplasm]

643. beta-glucuronidase reaction product export Hesperetin, periplasmatic
   Hesperetin [cytosol] -> Hesperetin [periplasm]

644. Hesperetin diffusion extracellular to periplasm
   Hesperetin [extracellular space] <-> Hesperetin [periplasm]

645. Hypoxanthine diffusion extracellular to periplasm
   Hypoxanthine [extracellular space] <-> Hypoxanthine [periplasm]

646. Hypoxanthine transport irreversible, periplasmatic
   Hypoxanthine [periplasm] -> Hypoxanthine [cytosol]

647. proton diffusion extracellular to periplasm
   H+ [extracellular space] <-> H+ [periplasm]

648. ibuprofen acyl glucuronide diffusion extracellular to periplasm
   ibuprofen acyl glucuronide [extracellular space] <-> ibuprofen acyl glucuronide [periplasm]

649. Glucuronate transport in via proton symport ibuprofen acyl glucuronide, periplasmatic
   H+ [periplasm] + ibuprofen acyl glucuronide [periplasm] -> H+ [cytosol] + ibuprofen acyl glucuronide [cytosol]

650. beta-glucuronidase reaction product export ibuprofen-S, periplasmatic
   ibuprofen-S [cytosol] -> ibuprofen-S [periplasm]

651. ibuprofen-S diffusion extracellular to periplasm
   ibuprofen-S [extracellular space] <-> ibuprofen-S [periplasm]

652. L-Idonate diffusion extracellular to periplasm
   L-Idonate [extracellular space] <-> L-Idonate [periplasm]

653. L-idonate transport via proton symport, reversible, periplasmatic, EC 3.6.3
   H+ [periplasm] + L-Idonate [periplasm] <-> H+ [cytosol] + L-Idonate [cytosol]

654. L-isoleucine diffusion extracellular to periplasm
   L-isoleucine [extracellular space] <-> L-isoleucine [periplasm]

655. L-isoleucine transport via ABC system, periplasmatic
   ATP [cytosol] + H2O [cytosol] + L-isoleucine [periplasm] -> ADP [cytosol] + H+ [cytosol] + L-isoleucine [cytosol] + phosphate [cytosol]

656. L-isoleucine reversible transport via proton symport, periplasmatic
   H+ [periplasm] + L-isoleucine [periplasm] <-> H+ [cytosol] + L-isoleucine [cytosol]

657. Indomethacin Glucuronide diffusion extracellular to periplasm
   Indomethacin Glucuronide [extracellular space] <-> Indomethacin Glucuronide [periplasm]

658. Glucuronate transport in via proton symport Indomethacin Glucuronide, periplasmatic
   H+ [periplasm] + Indomethacin Glucuronide [periplasm] -> H+ [cytosol] + Indomethacin Glucuronide [cytosol]

659. beta-glucuronidase reaction product export Indomethacin, periplasmatic
   Indomethacin [cytosol] -> Indomethacin [periplasm]

660. Indomethacin diffusion extracellular to periplasm
   Indomethacin [extracellular space] <-> Indomethacin [periplasm]

661. indole-3-acetate diffusion extracellular to periplasm
   indole-3-acetate [extracellular space] <-> indole-3-acetate [periplasm]

662. Indole-3-acetate transport in via proton symport reversible, periplasmatic
   H+ [periplasm] + indole-3-acetate [periplasm] <-> H+ [cytosol] + indole-3-acetate [cytosol]

663. Indole diffusion extracellular to periplasm
   Indole [extracellular space] <-> Indole [periplasm]

664. Indole transport via proton symport, reversible, periplasmatic
   H+ [periplasm] + Indole [periplasm] <-> H+ [cytosol] + Indole [cytosol]

665. Inosine diffusion extracellular to periplasm
   Inosine [extracellular space] <-> Inosine [periplasm]

666. Inosine Transport in via Proton Symport, Reversible, periplasmatic
   H+ [periplasm] + Inosine [periplasm] <-> H+ [cytosol] + Inosine [cytosol]

667. Indanyl Glucuronide M1 diffusion extracellular to periplasm
   Indanyl Glucuronide M1 [extracellular space] <-> Indanyl Glucuronide M1 [periplasm]

668. Glucuronate transport in via proton symport Indanyl Glucuronide M1, periplasmatic
   H+ [periplasm] + Indanyl Glucuronide M1 [periplasm] -> H+ [cytosol] + Indanyl Glucuronide M1 [cytosol]

669. beta-glucuronidase reaction product export Indinavir, periplasmatic
   Indinavir [cytosol] -> Indinavir [periplasm]

670. Indinavir diffusion extracellular to periplasm
   Indinavir [extracellular space] <-> Indinavir [periplasm]

671. Isethionic acid diffusion extracellular to periplasm
   Isethionic acid [extracellular space] <-> Isethionic acid [periplasm]

672. isethionate transport via ABC system, periplasmatic
   ATP [cytosol] + H2O [cytosol] + Isethionic acid [periplasm] -> ADP [cytosol] + H+ [cytosol] + Isethionic acid [cytosol] + phosphate [cytosol]

673. Isoniazid diffusion extracellular to periplasm
   Isoniazid [extracellular space] <-> Isoniazid [periplasm]

674. Isoniazid permease, periplasmatic
   Isoniazid [periplasm] <-> Isoniazid [cytosol]

675. Isosorbide 5-Mononitrate 2-Beta-D-Glucuronide diffusion extracellular to periplasm
   Isosorbide 5-Mononitrate 2-Beta-D-Glucuronide [extracellular space] <-> Isosorbide 5-Mononitrate 2-Beta-D-Glucuronide [periplasm]

676. Glucuronate transport in via proton symport Isosorbide 5-Mononitrate 2-Beta-D-Glucuronide, periplasmatic
   H+ [periplasm] + Isosorbide 5-Mononitrate 2-Beta-D-Glucuronide [periplasm] -> H+ [cytosol] + Isosorbide 5-Mononitrate 2-Beta-D-Glucuronide [cytosol]

677. beta-glucuronidase reaction product export Isosorbide 5-Mononitrate, periplasmatic
   Isosorbide 5-Mononitrate [cytosol] -> Isosorbide 5-Mononitrate [periplasm]

Subsystem: Transport, periplasmatic